SRR9219826.asm1 (Gibbons-Lab/2021_microbiome_course_data): Citric Acid Cycle
Organism: an organism or community that the file does not name
12 reactions and 14 genes.
The model file names no subsystems; reactions are grouped by the subsystem or pathway that their identifiers have in BiGG, VMH, KEGG or MetaCyc, so a group may be only a fragment of its pathway.

reaction | equation | compartment | EC | gene rule | PMID
FRD | FADH2 + Fumarate => FAD + Succinate | cytosol | 1.3.5.1 | k141_39_220 or (k141_39_220 and k141_39_221) | -
Succinyl-CoA synthetase (ADP-forming) | ATP + CoA + Succinate <=> ADP + Phosphate + Succinyl-CoA | cytosol | 6.2.1.5 | k141_38_73 and k141_38_74 | -
Fumarate reductase | Fumarate + Menaquinol 8 => Menaquinone 8 + Succinate | cytosol | - | k141_39_220 or (k141_39_220 and k141_39_221) | -
Fumarate reductase | 2-Demethylmenaquinol 8 + Fumarate => 2-Demethylmenaquinone 8 + Succinate | cytosol | 1.3.99.1 | k141_39_220 or (k141_39_220 and k141_39_221) | -
Malate dehydrogenase | L-Malate + NAD+ <=> H+ + NADH + Oxaloacetate | cytosol | 1.1.1.299, 1.1.1.37 | k141_20_146 or k141_48_36 | -
Citrate synthase | Acetyl-CoA + H2O + Oxaloacetate => Citrate + CoA + H+ | cytosol | 2.3.3.1, 2.3.3.16, 2.3.3.3 | k141_55_323 | -
Aconitate hydratase | Citrate <=> Isocitrate | cytosol | 4.2.1.3 | k141_20_82 or k141_55_26 or (k141_55_25 and k141_55_26) | -
Aconitase (half-reaction B, Isocitrate hydro-lyase) | Cis-Aconitate + H2O <=> Isocitrate | cytosol | 4.2.1.3 | k141_20_82 or k141_55_26 | -
Isocitrate dehydrogenase (NADP) | Isocitrate + NADP+ <=> 2-Oxoglutarate + CO2 + NADPH | cytosol | 1.1.1.42 | k141_17_48 or k141_39_17 | -
2-Oxogluterate dehydrogenase | 2-Oxoglutarate + CoA + NAD+ => CO2 + NADH + Succinyl-CoA | cytosol | 1.2.1.52, 1.2.4.2, 1.8.1.4, 2.3.1.61 | k141_38_164 | -
Aconitase (half-reaction A, Citrate hydro-lyase) | Citrate <=> Cis-Aconitate + H2O | cytosol | 4.2.1.3 | k141_20_82 or k141_55_26 | -
Succinate dehydrogenase | FADH2 + Fumarate => FAD + Succinate | cytosol | 1.3.5.1 | k141_17_53 or k141_39_220 or (k141_39_220 and k141_39_221) | -